SRR9220420.asm1 (Gibbons-Lab/2021_microbiome_course_data): Metabolite Repair
Organism: an organism or community that the file does not name
8 reactions and 1 gene.
The model file names no subsystems; reactions are grouped by the subsystem or pathway that their identifiers have in BiGG, VMH, KEGG or MetaCyc, so a group may be only a fragment of its pathway.

- H2O + Nicotinamide adenine dinucleotide - reduced => (R)-NADHX in the cytosol. NADH hydratase, encoded by k141_71_24 (can also be spontaneous).
- Adenosine 5'-(3-{5-[(2S)-5-carbamoyl-2-hydroxy-3,4-dihydropyridin-1-yl]-5-deoxy-?-D-ribofuranosyl} dihydrogen diphosphate) <=> (R)-NADHX in the cytosol. NADHX epimerase, no gene assigned.
- H2O + Nicotinamide adenine dinucleotide - reduced => Adenosine 5'-(3-{5-[(2S)-5-carbamoyl-2-hydroxy-3,4-dihydropyridin-1-yl]-5-deoxy-?-D-ribofuranosyl} dihydrogen diphosphate) in the cytosol. NADH hydratase, encoded by k141_71_24 (can also be spontaneous).
- ADP + Adenosine 5'-(3-{5-[(2S)-5-carbamoyl-2-hydroxy-3,4-dihydropyridin-1-yl]-5-deoxy-?-D-ribofuranosyl} dihydrogen diphosphate) => AMP + H+ + Nicotinamide adenine dinucleotide - reduced + Phosphate in the cytosol. NADHX dehydratase, no gene assigned.
- H2O + Nicotinamide adenine dinucleotide phosphate - reduced => (R)-NADPHX in the cytosol. NADPH hydratase, encoded by k141_71_24 (can also be spontaneous).
- (R)-NADPHX <=> (S)-NADPHX in the cytosol. NADPHX epimerase, no gene assigned.
- ADP + (S)-NADPHX => AMP + H+ + Nicotinamide adenine dinucleotide phosphate - reduced + Phosphate in the cytosol. NADPHX dehydratase, no gene assigned.
- H2O + Nicotinamide adenine dinucleotide phosphate - reduced => (S)-NADPHX in the cytosol. NADPH hydratase, encoded by k141_71_24 (can also be spontaneous).